One subsystem of Path2Models BMID000000140215, a genome-scale metabolic model of Streptococcus equi subsp. equi (strain 4047): 20 reactions and 20 genes.
The model assigns no subsystems; reactions are grouped by the KEGG pathway of their KEGG reaction, so a group may be only a fragment of its pathway. Arrows are two-way because the pipeline did not curate directions.

1. alpha-D-Glucose 1-phosphate 1,6-phosphomutase, EC 5.4.2.10, 5.4.2.2, 5.4.2.5, 5.4.2.6, 5.4.2.8
   alpha-D-glucose 6-phosphate(2-) ⇌ alpha-D-glucose 1-phosphate(2-)  (intracellular)
   Genes: SEQ_1067
   KEGG R00959

2. UTP:alpha-D-glucose-1-phosphate uridylyltransferase, EC 2.7.7.9
   H(+) + diphosphate(3-) + UDP-D-glucose(2-) ⇌ H(+) + UTP (3-) + alpha-D-glucose 1-phosphate(2-)  (intracellular)
   Genes: SEQ_0271a or SEQ_0289a
   KEGG R00289

3. UDP-glucose:alpha-D-galactose-1-phosphate uridylyltransferase, EC 2.7.7.12
   alpha-D-galactose 1-phosphate(2-) + UDP-D-glucose(2-) ⇌ alpha-D-glucose 1-phosphate(2-) + UDP-alpha-D-galactose  (intracellular)
   Genes: SEQ_1963
   KEGG R00955

4. UDP-glucose 4-epimerase, EC 5.1.3.2
   UDP-D-glucose(2-) ⇌ UDP-alpha-D-galactose  (intracellular)
   Genes: SEQ_0975 or SEQ_1964
   KEGG R00291

5. UTP:alpha-D-galactose-1-phosphate uridylyltransferase, EC 2.7.7.10
   H(+) + diphosphate(3-) + UDP-alpha-D-galactose ⇌ H(+) + UTP (3-) + alpha-D-galactose 1-phosphate(2-)  (intracellular)
   Genes: SEQ_1963
   KEGG R00502

6. ATP:D-galactose 1-phosphotransferase, EC 2.7.1.6
   H(+) + alpha-D-galactose 1-phosphate(2-) + ADP ⇌ ATP + D-galactopyranose  (intracellular)
   Genes: SEQ_1962
   KEGG R01092

7. Lactose galactohydrolase, EC 3.2.1.108, 3.2.1.23
   H2O + lactose ⇌ D-galactopyranose + alpha-D-glucose  (intracellular)
   Genes: SEQ_1682
   KEGG R01678, R06098

8. ATP:alpha-D-glucose 6-phosphotransferase, EC 2.7.1.1, 2.7.1.2
   H(+) + alpha-D-glucose 6-phosphate(2-) + ADP ⇌ ATP + alpha-D-glucose  (intracellular)
   Genes: SEQ_0613
   KEGG R01786

9. alpha-D-Glucose 6-phosphate phosphohydrolase, EC 3.1.3.9
   H2O + alpha-D-glucose 6-phosphate(2-) ⇌ phosphate + alpha-D-glucose  (intracellular)
   Genes: SEQ_0613
   KEGG R01788

10. Galactan galactohydrolase, EC 3.2.1.23
   H2O + galactan ⇌ galactan + D-galactopyranose  (intracellular)
   Genes: SEQ_1611 or SEQ_1682
   KEGG R01105, R06202

11. UTP:D-Tagatose 6-phosphate 1-phosphotransferase, EC 2.7.1.11
   2 H(+) + D-tagatose 1,6-bisphosphate + UDP ⇌ UTP (3-) + D-tagatofuranose 6-phosphate(2-)  (intracellular)
   Genes: SEQ_1011 or SEQ_0529
   KEGG R03238

12. ATP:D-tagatose-6-phosphate 1-phosphotransferase, EC 2.7.1.11, 2.7.1.144, 2.7.1.145, 2.7.1.56
   H(+) + D-tagatose 1,6-bisphosphate + ADP ⇌ ATP + D-tagatofuranose 6-phosphate(2-)  (intracellular)
   Genes: SEQ_0529 or SEQ_1011
   KEGG R03236

13. CTP:D-Tagatose 6-phosphate 1-phosphotransferase, EC 2.7.1.11
   2 H(+) + D-tagatose 1,6-bisphosphate + CDP ⇌ CTP(3-) + D-tagatofuranose 6-phosphate(2-)  (intracellular)
   Genes: SEQ_1011 or SEQ_0529
   KEGG R03237

14. ITP:D-Tagatose 6-phosphate 1-phosphotransferase, EC 2.7.1.11
   2 H(+) + D-tagatose 1,6-bisphosphate + IDP ⇌ ITP(3-) + D-tagatofuranose 6-phosphate(2-)  (intracellular)
   Genes: SEQ_1011 or SEQ_0529
   KEGG R03239

15. D-Galactose 6-phosphate ketol-isomerase, EC 5.3.1.26
   D-tagatofuranose 6-phosphate(2-) ⇌ D-galactose 6-phosphate  (intracellular)
   Genes: SEQ_0527 or SEQ_0528
   KEGG R03240

16. D-tagatose 1,6-bisphosphate D-glyceraldehyde-3-phosphate-lyase (glycerone-phosphate-forming), EC 4.1.2.40
   D-tagatose 1,6-bisphosphate ⇌ D-glyceraldehyde 3-phosphate + glycerone phosphate  (intracellular)
   Genes: SEQ_0864
   KEGG R01069

17. Stachyose fructohydrolase, EC 3.2.1.26
   stachyose + H2O ⇌ beta-D-fructofuranose + manninotriose  (intracellular)
   Genes: SEQ_0430
   KEGG R03635, R06101

18. Raffinose fructohydrolase, EC 3.2.1.26
   H2O + raffinose ⇌ melibiose + beta-D-fructofuranose  (intracellular)
   Genes: SEQ_0430
   KEGG R02410, R06100

19. Protein-N(pai)-phosphohistidine:N-Acetyl-D-galactosamine N(pai)-phosphotransferase, EC 2.7.1.69
   2 H(+) + Protein histidine + N-acetyl-D-galactosamine 6-phosphate ⇌ N-acetyl-D-galactosamine + Protein N(pi)-phospho-L-histidine  (intracellular)
   Genes: SEQ_1485 or SEQ_1487 or SEQ_1488 or SEQ_1489
   KEGG R08366

20. Protein-N(pai)-phosphohistidine:D-Galactosamine N(pai)-phosphotransferase, EC 2.7.1.69
   2 H(+) + D-galactosamine 6-phosphate + Protein histidine ⇌ Protein N(pi)-phospho-L-histidine + D-Chondrosamine  (intracellular)
   Genes: SEQ_1485
   KEGG R08367

Subsystem: Galactose metabolism